A KEGG organism pathway
Organism: Pseudomonas aeruginosa DK2 (Prokaryotes > Bacteria > other Gammaproteobacteria > Pseudomonas)
Projected from a reference pathway through KEGG orthologs, so not all of it need apply to this organism.

Reaction sequence 1 (genes listed for only part of it):
1. Nitrate => Nitrite. Nitrite + Acceptor + H2O <=> Nitrate + Reduced acceptor (R00798, EC 1.7.99.-). Catalysed by nitrate reductase / nitrite oxidoreductase, alpha subunit: PADK2_04960; nitrate reductase / nitrite oxidoreductase, beta subunit: PADK2_04965; assimilatory nitrate reductase catalytic subunit: PADK2_16785; nitrate reductase gamma subunit: PADK2_04975; nitrate reductase (cytochrome): PADK2_19775; nitrate reductase (cytochrome), electron transfer subunit: PADK2_19780.
Alternative to step 1: Nitrate => Nitrite. 2 Ferrocytochrome + Nitrate <=> 2 Ferricytochrome + Nitrite + H2O (R03071, EC 1.9.6.1). Catalysed by nitrate reductase (cytochrome): PADK2_19775.
2. Nitrite => Nitric oxide. Nitric oxide + H2O + Ferricytochrome c <=> Nitrite + Ferrocytochrome c + H+ (R00783, EC 1.7.2.1). Catalysed by nitrite reductase (NO-forming) / hydroxylamine reductase: PADK2_02610. Alternatively: Nitric oxide + H2O + Oxidized azurin <=> Nitrite + Reduced azurin + H+ (R00785, EC 1.7.2.1). Catalysed by nitrite reductase (NO-forming) / hydroxylamine reductase: PADK2_02610.
3. Nitric oxide => Nitrous oxide. Reaction R00294. No gene is listed for this step.
4. Nitrous oxide => Nitrogen. Nitrogen + 2 Ferricytochrome c + H2O <=> Nitrous oxide + 2 Ferrocytochrome c + 2 H+ (R02804, EC 1.7.2.4). Catalysed by nitrous-oxide reductase: PADK2_07310.

Reaction sequence 2:
1. Nitrate => Nitrite. Reaction R00798 (PADK2_04960, PADK2_04965, PADK2_16785, PADK2_04975, PADK2_19775, PADK2_19780), as in step 1 of reaction sequence 1. Alternatively: Nitrate + Hydroquinone <=> Nitrite + Quinone + H2O (R09497, EC 1.7.5.1). Catalysed by nitrate reductase / nitrite oxidoreductase, alpha subunit: PADK2_04960; nitrate reductase / nitrite oxidoreductase, beta subunit: PADK2_04965; nitrate reductase gamma subunit: PADK2_04975. Alternatively: Reaction R03071 (PADK2_19775), as in the alternative to step 1 of reaction sequence 1.
2. Nitrite => Ammonia. Ammonia + 3 NAD+ + 2 H2O <=> Nitrite + 3 NADH + 3 H+ (R00787, EC 1.7.1.4). Catalysed by nitrite reductase [NAD(P)H] small subunit: PADK2_16780; nitrite reductase [NAD(P)H] large subunit: PADK2_16775.

Name of this pathway: Nitrogen cycle - Pseudomonas aeruginosa DK2
KEGG pathway pdk01310
Class: Pathway map

Modules complete in this genome:
Denitrification, nitrate => nitrogen (M00529)
Assimilatory nitrate reduction, nitrate => ammonia (M00531)
